Caprolactam degradation in Shigella flexneri 2a str. 2457T
Subsystem of Path2Models BMID000000140769, a genome-scale metabolic model of Shigella flexneri 2a str. 2457T. It holds 2 reactions and 2 genes.
The model assigns no subsystems; reactions are grouped by the KEGG pathway of their KEGG reaction, so a group may be only a fragment of its pathway. Arrows are two-way because the pipeline did not curate directions.

1. (S)-3-hydroxyacyl-CoA:NAD+ oxidoreductase (MNXR60328_i), EC 1.1.1.157, 1.1.1.35
   H(+) + NADH(2-) + 3-oxoadipyl-CoA(5-) <=> 3-hydroxyadipyl-CoA + NAD(+)  (intracellular)
   Genes: S2554 or S3830

2. (3S)-3-hydroxyacyl-CoA hydro-lyase (MNXR60329_i), EC 4.2.1.17
   H2O + 2,3-didehydroadipoyl-CoA <=> 3-hydroxyadipyl-CoA  (intracellular)
   Genes: S2554 or S3830

Genes: S2554, S3830